Lactobacillus graminis DSM 20719 (Tjmoutinho/Lactobacillus): Purine metabolism
Organism: Latilactobacillus graminis DSM 20719
35 reactions and 29 genes.
The model file names no subsystems; reactions are grouped by the subsystem or pathway that their identifiers have in BiGG, VMH, KEGG or MetaCyc, so a group may be only a fragment of its pathway.

reaction | equation | compartment | EC | gene rule | PMID
rxn00062_c: ATP phosphohydrolase (protein-secreting) | H2O + ATP → ADP + Phosphate + H+ | cytosol | 3.6.1.15, 3.6.1.3, 3.6.1.5 | 1423752_._3_._peg_._250 or 1423752_._3_._peg_._364 | -
rxn00242_c: guanosine-3',5'-bis(diphosphate) 3'-diphosphohydrolase | H2O + Guanosine 3',5'-bis(diphosphate) → PPi + GDP | cytosol | 3.1.7.2 | 1423752_._3_._peg_._1324 | -
rxn00097_c: ATP:AMP phosphotransferase | ATP + AMP + H+ ⇌ 2 ADP | cytosol | 2.7.4.3 | 1423752_._3_._peg_._448 | -
rxn05234_c: 2'-Deoxyguanosine 5'-triphosphate:oxydized-thioredoxin 2'-oxidoreductase | GTP + trdrd → H2O + dGTP + trdox | cytosol | 1.17.4.2 | 1423752_._3_._peg_._1672 | -
rxn01444_c: ATP:deoxyguanosine 5'-phosphotransferase | ATP + Deoxyguanosine ⇌ ADP + H+ + dGMP | cytosol | 2.7.1.113 | (1423752_._3_._peg_._648 and 1423752_._3_._peg_._648) or 1423752_._3_._peg_._648 | -
rxn01509_c: ATP:(d)GMP phosphotransferase | ATP + H+ + dGMP ⇌ ADP + dGDP | cytosol | 2.7.4.12, 2.7.4.8 | 1423752_._3_._peg_._1268 or 1423752_._3_._peg_._1268 | -
rxn00927_c: Adenosine ribohydrolase | H2O + Adenosine ⇌ D-Ribose + Adenine | cytosol | 3.2.2.1, 3.2.2.7, 3.2.2.8 | 1423752_._3_._peg_._490 or 1423752_._3_._peg_._67 | -
rxn01545_c: Xanthosine ribohydrolase | H2O + Xanthosine ⇌ D-Ribose + XAN | cytosol | 3.2.2.1, 3.2.2.8 | 1423752_._3_._peg_._490 or 1423752_._3_._peg_._67 | -
rxn01299_c: Inosine ribohydrolase | H2O + Inosine ⇌ D-Ribose + HYXN | cytosol | 3.2.2.1, 3.2.2.2, 3.2.2.8 | 1423752_._3_._peg_._490 or 1423752_._3_._peg_._67 | -
rxn01226_c: Guanosine ribohydrolase | H2O + Guanosine ⇌ D-Ribose + Guanine | cytosol | 3.2.2.1, 3.2.2.8 | 1423752_._3_._peg_._490 or 1423752_._3_._peg_._67 | -
rxn00915_c: GMP:diphosphate 5-phospho-alpha-D-ribosyltransferase | PRPP + Guanine → PPi + H+ + GMP | cytosol | 2.4.2.22, 2.4.2.7, 2.4.2.8 | 1423752_._3_._peg_._179 | -
rxn00837_c: inosine-5'-phosphate:NADP+ oxidoreductase (aminating) | NADPH + 2 H+ + GMP → NADP + NH3 + IMP | cytosol | 1.6.6.8, 1.7.1.7 | 1423752_._3_._peg_._13 or 1423752_._3_._peg_._14 | -
rxn00838_c: IMP:L-aspartate ligase (GDP-forming) | GTP + L-Aspartate + IMP → Phosphate + GDP + 2 H+ + Adenylosuccinate | cytosol | 6.3.4.4 | 1423752_._3_._peg_._756 | -
rxn00800_c: N6-(1,2-dicarboxyethyl)AMP AMP-lyase (fumarate-forming) | Adenylosuccinate ⇌ AMP + Fumarate | cytosol | 4.3.2.2 | 1423752_._3_._peg_._1587 or 1423752_._3_._peg_._1587 | -
rxn03136_c: 1-(5'-Phosphoribosyl)-5-amino-4-(N-succinocarboxamide)-imidazole AMP-lyase | SAICAR ⇌ H+ + Fumarate + AICAR | cytosol | 4.3.2.2 | 1423752_._3_._peg_._1587 or 1423752_._3_._peg_._1587 | -
rxn00834_c: IMP:NAD+ oxidoreductase | H2O + NAD + IMP ⇌ NADH + H+ + XMP | cytosol | 1.1.1.205 | 1423752_._3_._peg_._493 | -
rxn00917_c: Xanthosine-5'-phosphate:L-glutamine amido-ligase (AMP-forming) | H2O + ATP + L-Glutamine + XMP → PPi + AMP + L-Glutamate + 3 H+ + GMP | cytosol | 6.3.5.2 | - | -
rxn00239_c: ATP:GMP phosphotransferase | ATP + H+ + GMP ⇌ ADP + GDP | cytosol | 2.7.4.8 | 1423752_._3_._peg_._1268 or 1423752_._3_._peg_._1268 | -
rxn01225_c: Guanine aminohydrolase | H2O + H+ + Guanine → NH3 + XAN | cytosol | 3.5.4.3 | (1423752_._3_._peg_._1538 or 1423752_._3_._peg_._520) or 1423752_._3_._peg_._99 | -
rxn01544_c: XMP:pyrophosphate phosphoribosyltransferase | PRPP + XAN → PPi + H+ + XMP | cytosol | 2.4.2.22, 2.4.2.8 | 1423752_._3_._peg_._179 or 1423752_._3_._peg_._1585 | -
rxn00836_c: IMP:diphosphate phospho-D-ribosyltransferase | PRPP + HYXN → PPi + H+ + IMP | cytosol | 2.4.2.8 | 1423752_._3_._peg_._179 | -
rxn00926_c: Adenine aminohydrolase | H2O + H+ + Adenine ⇌ NH3 + HYXN | cytosol | 3.5.4.2 | 1423752_._3_._peg_._101 or 1423752_._3_._peg_._278 | -
rxn00139_c: AMP:diphosphate phospho-D-ribosyltransferase | PRPP + Adenine → PPi + AMP + H+ | cytosol | 2.4.2.7, 2.4.2.8 | 1423752_._3_._peg_._1139 | -
rxn00775_c: ADPribose ribophosphohydrolase | H2O + ADPribose → AMP + 2 H+ + ribose-5-phosphate | cytosol | 3.6.1.-, 3.6.1.13, 3.6.1.21 | 1423752_._3_._peg_._1474 | -
rxn01508_c: ATP:deoxyadenosine 5'-phosphotransferase | ATP + Deoxyadenosine ⇌ ADP + H+ + dAMP | cytosol | 2.7.1.76 | 1423752_._3_._peg_._648 and 1423752_._3_._peg_._648 | -
rxn01127_c: ATP:dAMP phosphotransferase | ATP + H+ + dAMP ⇌ ADP + dADP | cytosol | 2.7.4.11, 2.7.4.3 | 1423752_._3_._peg_._448 | -
rxn05231_c: 2'-Deoxyadenosine 5'-diphosphate:oxidized-thioredoxin 2'-oxidoreductase | ADP + trdrd → H2O + dADP + trdox | cytosol | 1.17.4.1 | 1423752_._3_._peg_._796 and 1423752_._3_._peg_._861 and 1423752_._3_._peg_._862 | -
rxn00303_c: ATP:GTP 3'-diphosphotransferase | ATP + GTP ⇌ AMP + 2 H+ + Guanosine 5'-triphosphate,3'-diphosphate | cytosol | 2.7.6.5 | 1423752_._3_._peg_._1324 or 1423752_._3_._peg_._1687 | -
rxn00134_c: ATP:adenosine 5'-phosphotransferase | ATP + Adenosine ⇌ ADP + AMP + H+ | cytosol | 2.7.1.20, 2.7.1.74 | 1423752_._3_._peg_._1718 | -
rxn05233_c: 2'-Deoxyguanosine 5'-diphosphate:oxidized-thioredoxin 2'-oxidoreductase | GDP + trdrd → H2O + dGDP + trdox | cytosol | 1.17.4.1 | 1423752_._3_._peg_._796 and 1423752_._3_._peg_._861 and 1423752_._3_._peg_._862 | -
rxn04453_c: 5-Hydroxyisourate amidohydrolase | H2O + 5-Hydroxyisourate → H+ + 5-Hydroxy-2-oxo-4-ureido-2,5-dihydro-1H-imidazole-5-carboxylate | cytosol | 3.5.2.17 | 1423752_._3_._peg_._849 | -
rxn04457_c: rxn04457 | 5-Hydroxy-2-oxo-4-ureido-2,5-dihydro-1H-imidazole-5-carboxylate → CO2 + (R)-Allantoin | cytosol | - | - | -
rxn01858_c: Deoxyadenosine aminohydrolase | H2O + H+ + Deoxyadenosine → NH3 + Deoxyinosine | cytosol | 3.5.4.4 | 1423752_._3_._peg_._99 | -
rxn01137_c: Adenosine aminohydrolase | H2O + H+ + Adenosine → NH3 + Inosine | cytosol | 3.5.4.4 | 1423752_._3_._peg_._99 | -
rxn05232_c: 2'-Deoxyadenosine 5'-triphosphate:oxydized-thioredoxin 2'-oxidoreductase | ATP + trdrd → H2O + dATP + trdox | cytosol | 1.17.4.2 | 1423752_._3_._peg_._1672 | -

Genes: 1423752_._3_._peg_._179, 1423752_._3_._peg_._250, 1423752_._3_._peg_._364, 1423752_._3_._peg_._1587, 1423752_._3_._peg_._1324, 1423752_._3_._peg_._13, 1423752_._3_._peg_._14, 1423752_._3_._peg_._448, 1423752_._3_._peg_._101, 1423752_._3_._peg_._278, 1423752_._3_._peg_._1672, 1423752_._3_._peg_._648, 1423752_._3_._peg_._490, 1423752_._3_._peg_._67, 1423752_._3_._peg_._1139, 1423752_._3_._peg_._756, 1423752_._3_._peg_._1268, 1423752_._3_._peg_._1585, 1423752_._3_._peg_._1474, 1423752_._3_._peg_._796, 1423752_._3_._peg_._861, 1423752_._3_._peg_._862, 1423752_._3_._peg_._1687, 1423752_._3_._peg_._493, 1423752_._3_._peg_._1718, 1423752_._3_._peg_._849, 1423752_._3_._peg_._1538, 1423752_._3_._peg_._520, 1423752_._3_._peg_._99